Starch metabolism in an organism or community that the file does not name (part 1 of 2)
Subsystem of test (arendma/Crekapp), a genome-scale metabolic model of an organism or community that the file does not name. It holds 112 reactions and 29 genes.

1. glucose-1-phosphate adenylyltransferase (chloroplast) (arm)
   ATP + D-Glucose 1-phosphate → pmet_GLPThi  (chloroplast)
   Genes: (A0A2K3CZF3 and Q9LLL6) or (A0A2K3DJX2 and Q9LLL6) or (A0A2K3CUX3 and Q9LLL6)

2. glucose-1-phosphate adenylyltransferase (chloroplast) (No1)
   pmet_GLPThi [chloroplast] + 1.3617e-06 prot_A0A2K3CZF3 [cytosol] + 1.3617e-06 prot_Q9LLL6 [cytosol] → ADPglucose [chloroplast] + Diphosphate [chloroplast]
   Genes: A0A2K3CZF3 and Q9LLL6

3. starch synthase (300 glc units) (chloroplast) (arm)
   300 ADPglucose + H2O → pmet_STARCH300S  (chloroplast)
   Genes: (A0A2K3DQ89 and A0A2K3D443) or (A0A2K3DNA7 and A0A2K3D443) or (A0A2K3DAR1 and A0A2K3D443) or (A0A2K3DQ89 and A0A2K3DXZ8) or (A0A2K3DNA7 and A0A2K3DXZ8) or (A0A2K3DAR1 and A0A2K3DXZ8) or (A0A2K3DQ89 and O64927) or (A0A2K3DNA7 and O64927) or (A0A2K3DAR1 and O64927) or (A0A2K3DQ89 and A0A2K3CTR6) or (A0A2K3DNA7 and A0A2K3CTR6) or (A0A2K3DAR1 and A0A2K3CTR6) or (A0A2K3DQ89 and A0A2K3DPQ2) or (A0A2K3DNA7 and A0A2K3DPQ2) or (A0A2K3DAR1 and A0A2K3DPQ2) or (A0A2K3DQ89 and A0A2K3DPP7) or (A0A2K3DNA7 and A0A2K3DPP7) or (A0A2K3DAR1 and A0A2K3DPP7) or (A0A2K3DQ89 and A0A2K3D094) or (A0A2K3DNA7 and A0A2K3D094) or (A0A2K3DAR1 and A0A2K3D094) or (A0A2K3DQ89 and A0A2K3D099) or (A0A2K3DNA7 and A0A2K3D099) or (A0A2K3DAR1 and A0A2K3D099) or (A0A2K3DQ89 and A0A2K3D096) or (A0A2K3DNA7 and A0A2K3D096) or (A0A2K3DAR1 and A0A2K3D096) or (A0A2K3DQ89 and A0A2K3DTR9) or (A0A2K3DNA7 and A0A2K3DTR9) or (A0A2K3DAR1 and A0A2K3DTR9) or (A0A2K3DQ89 and A0A2K3DTR8) or (A0A2K3DNA7 and A0A2K3DTR8) or (A0A2K3DAR1 and A0A2K3DTR8)

4. starch synthase (300 glc units) (chloroplast) (No1)
   pmet_STARCH300S [chloroplast] + 2.7778e-07 prot_A0A2K3D443 [cytosol] + 2.7778e-07 prot_A0A2K3DQ89 [cytosol] → 300 ADP [chloroplast] + 300 H+ [chloroplast] + starch n=300 repeat units (80 repeat units amylose, 220 repeat units amylopectin, corresponds to maize starch) [chloroplast]
   Genes: A0A2K3DQ89 and A0A2K3D443

5. degradation of starch300 by phosphorylase, amylase, dextrinase, maltase (chloroplast), 1:3 glc-A:g1p (light-dep rxn) (arm)
   74 H2O + 225 Phosphate + starch n=300 repeat units (80 repeat units amylose, 220 repeat units amylopectin, corresponds to maize starch) → pmet_STARCH300DEGRA  (chloroplast)
   Genes: (A0A2K3DYJ9 and Q2VA40 and A0A2K3D8D2 and A0A2K3DID5 and A8IMV2) or (A0A2K3DYJ9 and A8IYK1 and A0A2K3D8D2 and A0A2K3DID5 and A8IMV2) or (A0A2K3DYJ9 and Q2VA40 and A0A2K3DZS6 and A0A2K3DID5 and A8IMV2) or (A0A2K3DYJ9 and A8IYK1 and A0A2K3DZS6 and A0A2K3DID5 and A8IMV2) or (A0A2K3DYJ9 and Q2VA40 and A0A2K3D8D2 and A0A2K3DGK5 and A8IMV2) or (A0A2K3DYJ9 and A8IYK1 and A0A2K3D8D2 and A0A2K3DGK5 and A8IMV2) or (A0A2K3DYJ9 and Q2VA40 and A0A2K3DZS6 and A0A2K3DGK5 and A8IMV2) or (A0A2K3DYJ9 and A8IYK1 and A0A2K3DZS6 and A0A2K3DGK5 and A8IMV2) or (A0A2K3DYJ9 and Q2VA40 and A0A2K3D8D2 and A0A2K3DIB0 and A8IMV2) or (A0A2K3DYJ9 and A8IYK1 and A0A2K3D8D2 and A0A2K3DIB0 and A8IMV2) or (A0A2K3DYJ9 and Q2VA40 and A0A2K3DZS6 and A0A2K3DIB0 and A8IMV2) or (A0A2K3DYJ9 and A8IYK1 and A0A2K3DZS6 and A0A2K3DIB0 and A8IMV2) or (A0A2K3DYJ9 and Q2VA40 and A0A2K3D8D2 and A0A2K3DID5 and A0A2K3DNA4) or (A0A2K3DYJ9 and A8IYK1 and A0A2K3D8D2 and A0A2K3DID5 and A0A2K3DNA4) or (A0A2K3DYJ9 and Q2VA40 and A0A2K3DZS6 and A0A2K3DID5 and A0A2K3DNA4) or (A0A2K3DYJ9 and A8IYK1 and A0A2K3DZS6 and A0A2K3DID5 and A0A2K3DNA4) or (A0A2K3DYJ9 and Q2VA40 and A0A2K3D8D2 and A0A2K3DGK5 and A0A2K3DNA4) or (A0A2K3DYJ9 and A8IYK1 and A0A2K3D8D2 and A0A2K3DGK5 and A0A2K3DNA4) or (A0A2K3DYJ9 and Q2VA40 and A0A2K3DZS6 and A0A2K3DGK5 and A0A2K3DNA4) or (A0A2K3DYJ9 and A8IYK1 and A0A2K3DZS6 and A0A2K3DGK5 and A0A2K3DNA4) or (A0A2K3DYJ9 and Q2VA40 and A0A2K3D8D2 and A0A2K3DIB0 and A0A2K3DNA4) or (A0A2K3DYJ9 and A8IYK1 and A0A2K3D8D2 and A0A2K3DIB0 and A0A2K3DNA4) or (A0A2K3DYJ9 and Q2VA40 and A0A2K3DZS6 and A0A2K3DIB0 and A0A2K3DNA4) or (A0A2K3DYJ9 and A8IYK1 and A0A2K3DZS6 and A0A2K3DIB0 and A0A2K3DNA4) or (A0A2K3DYJ9 and Q2VA40 and A0A2K3D8D2 and A0A2K3DID5 and A0A2K3E7L7) or (A0A2K3DYJ9 and A8IYK1 and A0A2K3D8D2 and A0A2K3DID5 and A0A2K3E7L7) or (A0A2K3DYJ9 and Q2VA40 and A0A2K3DZS6 and A0A2K3DID5 and A0A2K3E7L7) or (A0A2K3DYJ9 and A8IYK1 and A0A2K3DZS6 and A0A2K3DID5 and A0A2K3E7L7) or (A0A2K3DYJ9 and Q2VA40 and A0A2K3D8D2 and A0A2K3DGK5 and A0A2K3E7L7) or (A0A2K3DYJ9 and A8IYK1 and A0A2K3D8D2 and A0A2K3DGK5 and A0A2K3E7L7) or (A0A2K3DYJ9 and Q2VA40 and A0A2K3DZS6 and A0A2K3DGK5 and A0A2K3E7L7) or (A0A2K3DYJ9 and A8IYK1 and A0A2K3DZS6 and A0A2K3DGK5 and A0A2K3E7L7) or (A0A2K3DYJ9 and Q2VA40 and A0A2K3D8D2 and A0A2K3DIB0 and A0A2K3E7L7) or (A0A2K3DYJ9 and A8IYK1 and A0A2K3D8D2 and A0A2K3DIB0 and A0A2K3E7L7) or (A0A2K3DYJ9 and Q2VA40 and A0A2K3DZS6 and A0A2K3DIB0 and A0A2K3E7L7) or (A0A2K3DYJ9 and A8IYK1 and A0A2K3DZS6 and A0A2K3DIB0 and A0A2K3E7L7)

6. degradation of starch300 by phosphorylase, amylase, dextrinase, maltase (chloroplast), 1:3 glc-A:g1p (light-dep rxn) (No1)
   pmet_STARCH300DEGRA [chloroplast] + 0.0012376 prot_A0A2K3D8D2 [cytosol] + 0.0012376 prot_A0A2K3DID5 [cytosol] + 0.0012376 prot_A0A2K3DYJ9 [cytosol] + 0.0012376 prot_A8IMV2 [cytosol] + 0.0012376 prot_Q2VA40 [cytosol] → 225 D-Glucose 1-phosphate [chloroplast] + 75 alpha-D-glucose [chloroplast]
   Genes: A0A2K3DYJ9 and Q2VA40 and A0A2K3D8D2 and A0A2K3DID5 and A8IMV2

7. degradation of starch300 by phosphorylase, amylase, dextrinase, maltase (chloroplast), 1:3 glc-A:g1p (light-dep rxn) (No2)
   pmet_STARCH300DEGRA [chloroplast] + 0.0012376 prot_A0A2K3D8D2 [cytosol] + 0.0012376 prot_A0A2K3DID5 [cytosol] + 0.0012376 prot_A0A2K3DYJ9 [cytosol] + 0.0012376 prot_A8IMV2 [cytosol] + 0.0012376 prot_A8IYK1 [cytosol] → 225 D-Glucose 1-phosphate [chloroplast] + 75 alpha-D-glucose [chloroplast]
   Genes: A0A2K3DYJ9 and A8IYK1 and A0A2K3D8D2 and A0A2K3DID5 and A8IMV2

8. degradation of starch300 by phosphorylase, amylase, dextrinase, maltase (chloroplast), 1:3 glc-A:g1p (light-dep rxn) (No3)
   pmet_STARCH300DEGRA [chloroplast] + 0.0012376 prot_A0A2K3DID5 [cytosol] + 0.0012376 prot_A0A2K3DYJ9 [cytosol] + 0.0012376 prot_A8IMV2 [cytosol] + 0.0012376 prot_Q2VA40 [cytosol] + 0.0012376 prot_A0A2K3DZS6 [cytosol] → 225 D-Glucose 1-phosphate [chloroplast] + 75 alpha-D-glucose [chloroplast]
   Genes: A0A2K3DYJ9 and Q2VA40 and A0A2K3DZS6 and A0A2K3DID5 and A8IMV2

9. degradation of starch300 by phosphorylase, amylase, dextrinase, maltase (chloroplast), 1:3 glc-A:g1p (light-dep rxn) (No4)
   pmet_STARCH300DEGRA [chloroplast] + 0.0012376 prot_A0A2K3DID5 [cytosol] + 0.0012376 prot_A0A2K3DYJ9 [cytosol] + 0.0012376 prot_A8IMV2 [cytosol] + 0.0012376 prot_A8IYK1 [cytosol] + 0.0012376 prot_A0A2K3DZS6 [cytosol] → 225 D-Glucose 1-phosphate [chloroplast] + 75 alpha-D-glucose [chloroplast]
   Genes: A0A2K3DYJ9 and A8IYK1 and A0A2K3DZS6 and A0A2K3DID5 and A8IMV2

10. degradation of starch300 by phosphorylase, amylase, dextrinase, maltase (chloroplast), 1:3 glc-A:g1p (light-dep rxn) (No5)
   pmet_STARCH300DEGRA [chloroplast] + 0.0012376 prot_A0A2K3D8D2 [cytosol] + 0.0012376 prot_A0A2K3DYJ9 [cytosol] + 0.0012376 prot_A8IMV2 [cytosol] + 0.0012376 prot_Q2VA40 [cytosol] + 0.0012376 prot_A0A2K3DGK5 [cytosol] → 225 D-Glucose 1-phosphate [chloroplast] + 75 alpha-D-glucose [chloroplast]
   Genes: A0A2K3DYJ9 and Q2VA40 and A0A2K3D8D2 and A0A2K3DGK5 and A8IMV2

11. degradation of starch300 by phosphorylase, amylase, dextrinase, maltase (chloroplast), 1:3 glc-A:g1p (light-dep rxn) (No6)
   pmet_STARCH300DEGRA [chloroplast] + 0.0012376 prot_A0A2K3D8D2 [cytosol] + 0.0012376 prot_A0A2K3DYJ9 [cytosol] + 0.0012376 prot_A8IMV2 [cytosol] + 0.0012376 prot_A8IYK1 [cytosol] + 0.0012376 prot_A0A2K3DGK5 [cytosol] → 225 D-Glucose 1-phosphate [chloroplast] + 75 alpha-D-glucose [chloroplast]
   Genes: A0A2K3DYJ9 and A8IYK1 and A0A2K3D8D2 and A0A2K3DGK5 and A8IMV2

12. degradation of starch300 by phosphorylase, amylase, dextrinase, maltase (chloroplast), 1:3 glc-A:g1p (light-dep rxn) (No7)
   pmet_STARCH300DEGRA [chloroplast] + 0.0012376 prot_A0A2K3DYJ9 [cytosol] + 0.0012376 prot_A8IMV2 [cytosol] + 0.0012376 prot_Q2VA40 [cytosol] + 0.0012376 prot_A0A2K3DZS6 [cytosol] + 0.0012376 prot_A0A2K3DGK5 [cytosol] → 225 D-Glucose 1-phosphate [chloroplast] + 75 alpha-D-glucose [chloroplast]
   Genes: A0A2K3DYJ9 and Q2VA40 and A0A2K3DZS6 and A0A2K3DGK5 and A8IMV2

13. degradation of starch300 by phosphorylase, amylase, dextrinase, maltase (chloroplast), 1:3 glc-A:g1p (light-dep rxn) (No8)
   pmet_STARCH300DEGRA [chloroplast] + 0.0012376 prot_A0A2K3DYJ9 [cytosol] + 0.0012376 prot_A8IMV2 [cytosol] + 0.0012376 prot_A8IYK1 [cytosol] + 0.0012376 prot_A0A2K3DZS6 [cytosol] + 0.0012376 prot_A0A2K3DGK5 [cytosol] → 225 D-Glucose 1-phosphate [chloroplast] + 75 alpha-D-glucose [chloroplast]
   Genes: A0A2K3DYJ9 and A8IYK1 and A0A2K3DZS6 and A0A2K3DGK5 and A8IMV2

14. degradation of starch300 by phosphorylase, amylase, dextrinase, maltase (chloroplast), 1:3 glc-A:g1p (light-dep rxn) (No9)
   pmet_STARCH300DEGRA [chloroplast] + 0.0012376 prot_A0A2K3D8D2 [cytosol] + 0.0012376 prot_A0A2K3DYJ9 [cytosol] + 0.0012376 prot_A8IMV2 [cytosol] + 0.0012376 prot_Q2VA40 [cytosol] + 0.0012376 prot_A0A2K3DIB0 [cytosol] → 225 D-Glucose 1-phosphate [chloroplast] + 75 alpha-D-glucose [chloroplast]
   Genes: A0A2K3DYJ9 and Q2VA40 and A0A2K3D8D2 and A0A2K3DIB0 and A8IMV2

15. degradation of starch300 by phosphorylase, amylase, dextrinase, maltase (chloroplast), 1:3 glc-A:g1p (light-dep rxn) (No10)
   pmet_STARCH300DEGRA [chloroplast] + 0.0012376 prot_A0A2K3D8D2 [cytosol] + 0.0012376 prot_A0A2K3DYJ9 [cytosol] + 0.0012376 prot_A8IMV2 [cytosol] + 0.0012376 prot_A8IYK1 [cytosol] + 0.0012376 prot_A0A2K3DIB0 [cytosol] → 225 D-Glucose 1-phosphate [chloroplast] + 75 alpha-D-glucose [chloroplast]
   Genes: A0A2K3DYJ9 and A8IYK1 and A0A2K3D8D2 and A0A2K3DIB0 and A8IMV2

16. degradation of starch300 by phosphorylase, amylase, dextrinase, maltase (chloroplast), 1:3 glc-A:g1p (light-dep rxn) (No11)
   pmet_STARCH300DEGRA [chloroplast] + 0.0012376 prot_A0A2K3DYJ9 [cytosol] + 0.0012376 prot_A8IMV2 [cytosol] + 0.0012376 prot_Q2VA40 [cytosol] + 0.0012376 prot_A0A2K3DZS6 [cytosol] + 0.0012376 prot_A0A2K3DIB0 [cytosol] → 225 D-Glucose 1-phosphate [chloroplast] + 75 alpha-D-glucose [chloroplast]
   Genes: A0A2K3DYJ9 and Q2VA40 and A0A2K3DZS6 and A0A2K3DIB0 and A8IMV2

17. degradation of starch300 by phosphorylase, amylase, dextrinase, maltase (chloroplast), 1:3 glc-A:g1p (light-dep rxn) (No12)
   pmet_STARCH300DEGRA [chloroplast] + 0.0012376 prot_A0A2K3DYJ9 [cytosol] + 0.0012376 prot_A8IMV2 [cytosol] + 0.0012376 prot_A8IYK1 [cytosol] + 0.0012376 prot_A0A2K3DZS6 [cytosol] + 0.0012376 prot_A0A2K3DIB0 [cytosol] → 225 D-Glucose 1-phosphate [chloroplast] + 75 alpha-D-glucose [chloroplast]
   Genes: A0A2K3DYJ9 and A8IYK1 and A0A2K3DZS6 and A0A2K3DIB0 and A8IMV2

18. degradation of starch300 by phosphorylase, amylase, dextrinase, maltase (chloroplast), 1:3 glc-A:g1p (light-dep rxn) (No13)
   pmet_STARCH300DEGRA [chloroplast] + 0.0012376 prot_A0A2K3D8D2 [cytosol] + 0.0012376 prot_A0A2K3DID5 [cytosol] + 0.0012376 prot_A0A2K3DYJ9 [cytosol] + 0.0012376 prot_Q2VA40 [cytosol] + 0.0012376 prot_A0A2K3DNA4 [cytosol] → 225 D-Glucose 1-phosphate [chloroplast] + 75 alpha-D-glucose [chloroplast]
   Genes: A0A2K3DYJ9 and Q2VA40 and A0A2K3D8D2 and A0A2K3DID5 and A0A2K3DNA4

19. degradation of starch300 by phosphorylase, amylase, dextrinase, maltase (chloroplast), 1:3 glc-A:g1p (light-dep rxn) (No14)
   pmet_STARCH300DEGRA [chloroplast] + 0.0012376 prot_A0A2K3D8D2 [cytosol] + 0.0012376 prot_A0A2K3DID5 [cytosol] + 0.0012376 prot_A0A2K3DYJ9 [cytosol] + 0.0012376 prot_A8IYK1 [cytosol] + 0.0012376 prot_A0A2K3DNA4 [cytosol] → 225 D-Glucose 1-phosphate [chloroplast] + 75 alpha-D-glucose [chloroplast]
   Genes: A0A2K3DYJ9 and A8IYK1 and A0A2K3D8D2 and A0A2K3DID5 and A0A2K3DNA4

20. degradation of starch300 by phosphorylase, amylase, dextrinase, maltase (chloroplast), 1:3 glc-A:g1p (light-dep rxn) (No15)
   pmet_STARCH300DEGRA [chloroplast] + 0.0012376 prot_A0A2K3DID5 [cytosol] + 0.0012376 prot_A0A2K3DYJ9 [cytosol] + 0.0012376 prot_Q2VA40 [cytosol] + 0.0012376 prot_A0A2K3DZS6 [cytosol] + 0.0012376 prot_A0A2K3DNA4 [cytosol] → 225 D-Glucose 1-phosphate [chloroplast] + 75 alpha-D-glucose [chloroplast]
   Genes: A0A2K3DYJ9 and Q2VA40 and A0A2K3DZS6 and A0A2K3DID5 and A0A2K3DNA4

21. degradation of starch300 by phosphorylase, amylase, dextrinase, maltase (chloroplast), 1:3 glc-A:g1p (light-dep rxn) (No16)
   pmet_STARCH300DEGRA [chloroplast] + 0.0012376 prot_A0A2K3DID5 [cytosol] + 0.0012376 prot_A0A2K3DYJ9 [cytosol] + 0.0012376 prot_A8IYK1 [cytosol] + 0.0012376 prot_A0A2K3DZS6 [cytosol] + 0.0012376 prot_A0A2K3DNA4 [cytosol] → 225 D-Glucose 1-phosphate [chloroplast] + 75 alpha-D-glucose [chloroplast]
   Genes: A0A2K3DYJ9 and A8IYK1 and A0A2K3DZS6 and A0A2K3DID5 and A0A2K3DNA4

22. degradation of starch300 by phosphorylase, amylase, dextrinase, maltase (chloroplast), 1:3 glc-A:g1p (light-dep rxn) (No17)
   pmet_STARCH300DEGRA [chloroplast] + 0.0012376 prot_A0A2K3D8D2 [cytosol] + 0.0012376 prot_A0A2K3DYJ9 [cytosol] + 0.0012376 prot_Q2VA40 [cytosol] + 0.0012376 prot_A0A2K3DGK5 [cytosol] + 0.0012376 prot_A0A2K3DNA4 [cytosol] → 225 D-Glucose 1-phosphate [chloroplast] + 75 alpha-D-glucose [chloroplast]
   Genes: A0A2K3DYJ9 and Q2VA40 and A0A2K3D8D2 and A0A2K3DGK5 and A0A2K3DNA4

23. degradation of starch300 by phosphorylase, amylase, dextrinase, maltase (chloroplast), 1:3 glc-A:g1p (light-dep rxn) (No18)
   pmet_STARCH300DEGRA [chloroplast] + 0.0012376 prot_A0A2K3D8D2 [cytosol] + 0.0012376 prot_A0A2K3DYJ9 [cytosol] + 0.0012376 prot_A8IYK1 [cytosol] + 0.0012376 prot_A0A2K3DGK5 [cytosol] + 0.0012376 prot_A0A2K3DNA4 [cytosol] → 225 D-Glucose 1-phosphate [chloroplast] + 75 alpha-D-glucose [chloroplast]
   Genes: A0A2K3DYJ9 and A8IYK1 and A0A2K3D8D2 and A0A2K3DGK5 and A0A2K3DNA4

24. degradation of starch300 by phosphorylase, amylase, dextrinase, maltase (chloroplast), 1:3 glc-A:g1p (light-dep rxn) (No19)
   pmet_STARCH300DEGRA [chloroplast] + 0.0012376 prot_A0A2K3DYJ9 [cytosol] + 0.0012376 prot_Q2VA40 [cytosol] + 0.0012376 prot_A0A2K3DZS6 [cytosol] + 0.0012376 prot_A0A2K3DGK5 [cytosol] + 0.0012376 prot_A0A2K3DNA4 [cytosol] → 225 D-Glucose 1-phosphate [chloroplast] + 75 alpha-D-glucose [chloroplast]
   Genes: A0A2K3DYJ9 and Q2VA40 and A0A2K3DZS6 and A0A2K3DGK5 and A0A2K3DNA4

25. degradation of starch300 by phosphorylase, amylase, dextrinase, maltase (chloroplast), 1:3 glc-A:g1p (light-dep rxn) (No20)
   pmet_STARCH300DEGRA [chloroplast] + 0.0012376 prot_A0A2K3DYJ9 [cytosol] + 0.0012376 prot_A8IYK1 [cytosol] + 0.0012376 prot_A0A2K3DZS6 [cytosol] + 0.0012376 prot_A0A2K3DGK5 [cytosol] + 0.0012376 prot_A0A2K3DNA4 [cytosol] → 225 D-Glucose 1-phosphate [chloroplast] + 75 alpha-D-glucose [chloroplast]
   Genes: A0A2K3DYJ9 and A8IYK1 and A0A2K3DZS6 and A0A2K3DGK5 and A0A2K3DNA4

26. degradation of starch300 by phosphorylase, amylase, dextrinase, maltase (chloroplast), 1:3 glc-A:g1p (light-dep rxn) (No21)
   pmet_STARCH300DEGRA [chloroplast] + 0.0012376 prot_A0A2K3D8D2 [cytosol] + 0.0012376 prot_A0A2K3DYJ9 [cytosol] + 0.0012376 prot_Q2VA40 [cytosol] + 0.0012376 prot_A0A2K3DIB0 [cytosol] + 0.0012376 prot_A0A2K3DNA4 [cytosol] → 225 D-Glucose 1-phosphate [chloroplast] + 75 alpha-D-glucose [chloroplast]
   Genes: A0A2K3DYJ9 and Q2VA40 and A0A2K3D8D2 and A0A2K3DIB0 and A0A2K3DNA4

27. degradation of starch300 by phosphorylase, amylase, dextrinase, maltase (chloroplast), 1:3 glc-A:g1p (light-dep rxn) (No22)
   pmet_STARCH300DEGRA [chloroplast] + 0.0012376 prot_A0A2K3D8D2 [cytosol] + 0.0012376 prot_A0A2K3DYJ9 [cytosol] + 0.0012376 prot_A8IYK1 [cytosol] + 0.0012376 prot_A0A2K3DIB0 [cytosol] + 0.0012376 prot_A0A2K3DNA4 [cytosol] → 225 D-Glucose 1-phosphate [chloroplast] + 75 alpha-D-glucose [chloroplast]
   Genes: A0A2K3DYJ9 and A8IYK1 and A0A2K3D8D2 and A0A2K3DIB0 and A0A2K3DNA4

28. degradation of starch300 by phosphorylase, amylase, dextrinase, maltase (chloroplast), 1:3 glc-A:g1p (light-dep rxn) (No23)
   pmet_STARCH300DEGRA [chloroplast] + 0.0012376 prot_A0A2K3DYJ9 [cytosol] + 0.0012376 prot_Q2VA40 [cytosol] + 0.0012376 prot_A0A2K3DZS6 [cytosol] + 0.0012376 prot_A0A2K3DIB0 [cytosol] + 0.0012376 prot_A0A2K3DNA4 [cytosol] → 225 D-Glucose 1-phosphate [chloroplast] + 75 alpha-D-glucose [chloroplast]
   Genes: A0A2K3DYJ9 and Q2VA40 and A0A2K3DZS6 and A0A2K3DIB0 and A0A2K3DNA4

29. degradation of starch300 by phosphorylase, amylase, dextrinase, maltase (chloroplast), 1:3 glc-A:g1p (light-dep rxn) (No24)
   pmet_STARCH300DEGRA [chloroplast] + 0.0012376 prot_A0A2K3DYJ9 [cytosol] + 0.0012376 prot_A8IYK1 [cytosol] + 0.0012376 prot_A0A2K3DZS6 [cytosol] + 0.0012376 prot_A0A2K3DIB0 [cytosol] + 0.0012376 prot_A0A2K3DNA4 [cytosol] → 225 D-Glucose 1-phosphate [chloroplast] + 75 alpha-D-glucose [chloroplast]
   Genes: A0A2K3DYJ9 and A8IYK1 and A0A2K3DZS6 and A0A2K3DIB0 and A0A2K3DNA4

30. degradation of starch300 by phosphorylase, amylase, dextrinase, maltase (chloroplast), 1:3 glc-A:g1p (light-dep rxn) (No25)
   pmet_STARCH300DEGRA [chloroplast] + 0.0012376 prot_A0A2K3D8D2 [cytosol] + 0.0012376 prot_A0A2K3DID5 [cytosol] + 0.0012376 prot_A0A2K3DYJ9 [cytosol] + 0.0012376 prot_Q2VA40 [cytosol] + 0.0012376 prot_A0A2K3E7L7 [cytosol] → 225 D-Glucose 1-phosphate [chloroplast] + 75 alpha-D-glucose [chloroplast]
   Genes: A0A2K3DYJ9 and Q2VA40 and A0A2K3D8D2 and A0A2K3DID5 and A0A2K3E7L7

31. degradation of starch300 by phosphorylase, amylase, dextrinase, maltase (chloroplast), 1:3 glc-A:g1p (light-dep rxn) (No26)
   pmet_STARCH300DEGRA [chloroplast] + 0.0012376 prot_A0A2K3D8D2 [cytosol] + 0.0012376 prot_A0A2K3DID5 [cytosol] + 0.0012376 prot_A0A2K3DYJ9 [cytosol] + 0.0012376 prot_A8IYK1 [cytosol] + 0.0012376 prot_A0A2K3E7L7 [cytosol] → 225 D-Glucose 1-phosphate [chloroplast] + 75 alpha-D-glucose [chloroplast]
   Genes: A0A2K3DYJ9 and A8IYK1 and A0A2K3D8D2 and A0A2K3DID5 and A0A2K3E7L7

32. degradation of starch300 by phosphorylase, amylase, dextrinase, maltase (chloroplast), 1:3 glc-A:g1p (light-dep rxn) (No27)
   pmet_STARCH300DEGRA [chloroplast] + 0.0012376 prot_A0A2K3DID5 [cytosol] + 0.0012376 prot_A0A2K3DYJ9 [cytosol] + 0.0012376 prot_Q2VA40 [cytosol] + 0.0012376 prot_A0A2K3DZS6 [cytosol] + 0.0012376 prot_A0A2K3E7L7 [cytosol] → 225 D-Glucose 1-phosphate [chloroplast] + 75 alpha-D-glucose [chloroplast]
   Genes: A0A2K3DYJ9 and Q2VA40 and A0A2K3DZS6 and A0A2K3DID5 and A0A2K3E7L7

33. degradation of starch300 by phosphorylase, amylase, dextrinase, maltase (chloroplast), 1:3 glc-A:g1p (light-dep rxn) (No28)
   pmet_STARCH300DEGRA [chloroplast] + 0.0012376 prot_A0A2K3DID5 [cytosol] + 0.0012376 prot_A0A2K3DYJ9 [cytosol] + 0.0012376 prot_A8IYK1 [cytosol] + 0.0012376 prot_A0A2K3DZS6 [cytosol] + 0.0012376 prot_A0A2K3E7L7 [cytosol] → 225 D-Glucose 1-phosphate [chloroplast] + 75 alpha-D-glucose [chloroplast]
   Genes: A0A2K3DYJ9 and A8IYK1 and A0A2K3DZS6 and A0A2K3DID5 and A0A2K3E7L7

34. degradation of starch300 by phosphorylase, amylase, dextrinase, maltase (chloroplast), 1:3 glc-A:g1p (light-dep rxn) (No29)
   pmet_STARCH300DEGRA [chloroplast] + 0.0012376 prot_A0A2K3D8D2 [cytosol] + 0.0012376 prot_A0A2K3DYJ9 [cytosol] + 0.0012376 prot_Q2VA40 [cytosol] + 0.0012376 prot_A0A2K3DGK5 [cytosol] + 0.0012376 prot_A0A2K3E7L7 [cytosol] → 225 D-Glucose 1-phosphate [chloroplast] + 75 alpha-D-glucose [chloroplast]
   Genes: A0A2K3DYJ9 and Q2VA40 and A0A2K3D8D2 and A0A2K3DGK5 and A0A2K3E7L7

35. degradation of starch300 by phosphorylase, amylase, dextrinase, maltase (chloroplast), 1:3 glc-A:g1p (light-dep rxn) (No30)
   pmet_STARCH300DEGRA [chloroplast] + 0.0012376 prot_A0A2K3D8D2 [cytosol] + 0.0012376 prot_A0A2K3DYJ9 [cytosol] + 0.0012376 prot_A8IYK1 [cytosol] + 0.0012376 prot_A0A2K3DGK5 [cytosol] + 0.0012376 prot_A0A2K3E7L7 [cytosol] → 225 D-Glucose 1-phosphate [chloroplast] + 75 alpha-D-glucose [chloroplast]
   Genes: A0A2K3DYJ9 and A8IYK1 and A0A2K3D8D2 and A0A2K3DGK5 and A0A2K3E7L7

36. degradation of starch300 by phosphorylase, amylase, dextrinase, maltase (chloroplast), 1:3 glc-A:g1p (light-dep rxn) (No31)
   pmet_STARCH300DEGRA [chloroplast] + 0.0012376 prot_A0A2K3DYJ9 [cytosol] + 0.0012376 prot_Q2VA40 [cytosol] + 0.0012376 prot_A0A2K3DZS6 [cytosol] + 0.0012376 prot_A0A2K3DGK5 [cytosol] + 0.0012376 prot_A0A2K3E7L7 [cytosol] → 225 D-Glucose 1-phosphate [chloroplast] + 75 alpha-D-glucose [chloroplast]
   Genes: A0A2K3DYJ9 and Q2VA40 and A0A2K3DZS6 and A0A2K3DGK5 and A0A2K3E7L7

37. degradation of starch300 by phosphorylase, amylase, dextrinase, maltase (chloroplast), 1:3 glc-A:g1p (light-dep rxn) (No32)
   pmet_STARCH300DEGRA [chloroplast] + 0.0012376 prot_A0A2K3DYJ9 [cytosol] + 0.0012376 prot_A8IYK1 [cytosol] + 0.0012376 prot_A0A2K3DZS6 [cytosol] + 0.0012376 prot_A0A2K3DGK5 [cytosol] + 0.0012376 prot_A0A2K3E7L7 [cytosol] → 225 D-Glucose 1-phosphate [chloroplast] + 75 alpha-D-glucose [chloroplast]
   Genes: A0A2K3DYJ9 and A8IYK1 and A0A2K3DZS6 and A0A2K3DGK5 and A0A2K3E7L7

38. degradation of starch300 by phosphorylase, amylase, dextrinase, maltase (chloroplast), 1:3 glc-A:g1p (light-dep rxn) (No33)
   pmet_STARCH300DEGRA [chloroplast] + 0.0012376 prot_A0A2K3D8D2 [cytosol] + 0.0012376 prot_A0A2K3DYJ9 [cytosol] + 0.0012376 prot_Q2VA40 [cytosol] + 0.0012376 prot_A0A2K3DIB0 [cytosol] + 0.0012376 prot_A0A2K3E7L7 [cytosol] → 225 D-Glucose 1-phosphate [chloroplast] + 75 alpha-D-glucose [chloroplast]
   Genes: A0A2K3DYJ9 and Q2VA40 and A0A2K3D8D2 and A0A2K3DIB0 and A0A2K3E7L7

39. degradation of starch300 by phosphorylase, amylase, dextrinase, maltase (chloroplast), 1:3 glc-A:g1p (light-dep rxn) (No34)
   pmet_STARCH300DEGRA [chloroplast] + 0.0012376 prot_A0A2K3D8D2 [cytosol] + 0.0012376 prot_A0A2K3DYJ9 [cytosol] + 0.0012376 prot_A8IYK1 [cytosol] + 0.0012376 prot_A0A2K3DIB0 [cytosol] + 0.0012376 prot_A0A2K3E7L7 [cytosol] → 225 D-Glucose 1-phosphate [chloroplast] + 75 alpha-D-glucose [chloroplast]
   Genes: A0A2K3DYJ9 and A8IYK1 and A0A2K3D8D2 and A0A2K3DIB0 and A0A2K3E7L7

40. degradation of starch300 by phosphorylase, amylase, dextrinase, maltase (chloroplast), 1:3 glc-A:g1p (light-dep rxn) (No35)
   pmet_STARCH300DEGRA [chloroplast] + 0.0012376 prot_A0A2K3DYJ9 [cytosol] + 0.0012376 prot_Q2VA40 [cytosol] + 0.0012376 prot_A0A2K3DZS6 [cytosol] + 0.0012376 prot_A0A2K3DIB0 [cytosol] + 0.0012376 prot_A0A2K3E7L7 [cytosol] → 225 D-Glucose 1-phosphate [chloroplast] + 75 alpha-D-glucose [chloroplast]
   Genes: A0A2K3DYJ9 and Q2VA40 and A0A2K3DZS6 and A0A2K3DIB0 and A0A2K3E7L7

41. degradation of starch300 by phosphorylase, amylase, dextrinase, maltase (chloroplast), 1:3 glc-A:g1p (light-dep rxn) (No36)
   pmet_STARCH300DEGRA [chloroplast] + 0.0012376 prot_A0A2K3DYJ9 [cytosol] + 0.0012376 prot_A8IYK1 [cytosol] + 0.0012376 prot_A0A2K3DZS6 [cytosol] + 0.0012376 prot_A0A2K3DIB0 [cytosol] + 0.0012376 prot_A0A2K3E7L7 [cytosol] → 225 D-Glucose 1-phosphate [chloroplast] + 75 alpha-D-glucose [chloroplast]
   Genes: A0A2K3DYJ9 and A8IYK1 and A0A2K3DZS6 and A0A2K3DIB0 and A0A2K3E7L7

42. degradation of starch300 by phosphorylase, amylase, dextrinase, maltase (chloroplast), 1:3 glc-B:g1p (light-dep rxn) (arm)
   74 H2O + 225 Phosphate + starch n=300 repeat units (80 repeat units amylose, 220 repeat units amylopectin, corresponds to maize starch) → pmet_STARCH300DEGRB  (chloroplast)
   Genes: (A0A2K3DYJ9 and Q2VA40 and A0A2K3D8D2 and A0A2K3DID5 and A8IMV2) or (A0A2K3DYJ9 and A8IYK1 and A0A2K3D8D2 and A0A2K3DID5 and A8IMV2) or (A0A2K3DYJ9 and Q2VA40 and A0A2K3DZS6 and A0A2K3DID5 and A8IMV2) or (A0A2K3DYJ9 and A8IYK1 and A0A2K3DZS6 and A0A2K3DID5 and A8IMV2) or (A0A2K3DYJ9 and Q2VA40 and A0A2K3D8D2 and A0A2K3DGK5 and A8IMV2) or (A0A2K3DYJ9 and A8IYK1 and A0A2K3D8D2 and A0A2K3DGK5 and A8IMV2) or (A0A2K3DYJ9 and Q2VA40 and A0A2K3DZS6 and A0A2K3DGK5 and A8IMV2) or (A0A2K3DYJ9 and A8IYK1 and A0A2K3DZS6 and A0A2K3DGK5 and A8IMV2) or (A0A2K3DYJ9 and Q2VA40 and A0A2K3D8D2 and A0A2K3DIB0 and A8IMV2) or (A0A2K3DYJ9 and A8IYK1 and A0A2K3D8D2 and A0A2K3DIB0 and A8IMV2) or (A0A2K3DYJ9 and Q2VA40 and A0A2K3DZS6 and A0A2K3DIB0 and A8IMV2) or (A0A2K3DYJ9 and A8IYK1 and A0A2K3DZS6 and A0A2K3DIB0 and A8IMV2) or (A0A2K3DYJ9 and Q2VA40 and A0A2K3D8D2 and A0A2K3DID5 and A0A2K3DNA4) or (A0A2K3DYJ9 and A8IYK1 and A0A2K3D8D2 and A0A2K3DID5 and A0A2K3DNA4) or (A0A2K3DYJ9 and Q2VA40 and A0A2K3DZS6 and A0A2K3DID5 and A0A2K3DNA4) or (A0A2K3DYJ9 and A8IYK1 and A0A2K3DZS6 and A0A2K3DID5 and A0A2K3DNA4) or (A0A2K3DYJ9 and Q2VA40 and A0A2K3D8D2 and A0A2K3DGK5 and A0A2K3DNA4) or (A0A2K3DYJ9 and A8IYK1 and A0A2K3D8D2 and A0A2K3DGK5 and A0A2K3DNA4) or (A0A2K3DYJ9 and Q2VA40 and A0A2K3DZS6 and A0A2K3DGK5 and A0A2K3DNA4) or (A0A2K3DYJ9 and A8IYK1 and A0A2K3DZS6 and A0A2K3DGK5 and A0A2K3DNA4) or (A0A2K3DYJ9 and Q2VA40 and A0A2K3D8D2 and A0A2K3DIB0 and A0A2K3DNA4) or (A0A2K3DYJ9 and A8IYK1 and A0A2K3D8D2 and A0A2K3DIB0 and A0A2K3DNA4) or (A0A2K3DYJ9 and Q2VA40 and A0A2K3DZS6 and A0A2K3DIB0 and A0A2K3DNA4) or (A0A2K3DYJ9 and A8IYK1 and A0A2K3DZS6 and A0A2K3DIB0 and A0A2K3DNA4) or (A0A2K3DYJ9 and Q2VA40 and A0A2K3D8D2 and A0A2K3DID5 and A0A2K3E7L7) or (A0A2K3DYJ9 and A8IYK1 and A0A2K3D8D2 and A0A2K3DID5 and A0A2K3E7L7) or (A0A2K3DYJ9 and Q2VA40 and A0A2K3DZS6 and A0A2K3DID5 and A0A2K3E7L7) or (A0A2K3DYJ9 and A8IYK1 and A0A2K3DZS6 and A0A2K3DID5 and A0A2K3E7L7) or (A0A2K3DYJ9 and Q2VA40 and A0A2K3D8D2 and A0A2K3DGK5 and A0A2K3E7L7) or (A0A2K3DYJ9 and A8IYK1 and A0A2K3D8D2 and A0A2K3DGK5 and A0A2K3E7L7) or (A0A2K3DYJ9 and Q2VA40 and A0A2K3DZS6 and A0A2K3DGK5 and A0A2K3E7L7) or (A0A2K3DYJ9 and A8IYK1 and A0A2K3DZS6 and A0A2K3DGK5 and A0A2K3E7L7) or (A0A2K3DYJ9 and Q2VA40 and A0A2K3D8D2 and A0A2K3DIB0 and A0A2K3E7L7) or (A0A2K3DYJ9 and A8IYK1 and A0A2K3D8D2 and A0A2K3DIB0 and A0A2K3E7L7) or (A0A2K3DYJ9 and Q2VA40 and A0A2K3DZS6 and A0A2K3DIB0 and A0A2K3E7L7) or (A0A2K3DYJ9 and A8IYK1 and A0A2K3DZS6 and A0A2K3DIB0 and A0A2K3E7L7)

43. degradation of starch300 by phosphorylase, amylase, dextrinase, maltase (chloroplast), 1:3 glc-B:g1p (light-dep rxn) (No1)
   0.0012376 prot_A0A2K3D8D2 [cytosol] + 0.0012376 prot_A0A2K3DID5 [cytosol] + 0.0012376 prot_A0A2K3DYJ9 [cytosol] + 0.0012376 prot_A8IMV2 [cytosol] + 0.0012376 prot_Q2VA40 [cytosol] + pmet_STARCH300DEGRB [chloroplast] → 225 D-Glucose 1-phosphate [chloroplast] + 75 beta-D-glucose [chloroplast]
   Genes: A0A2K3DYJ9 and Q2VA40 and A0A2K3D8D2 and A0A2K3DID5 and A8IMV2

44. degradation of starch300 by phosphorylase, amylase, dextrinase, maltase (chloroplast), 1:3 glc-B:g1p (light-dep rxn) (No2)
   0.0012376 prot_A0A2K3D8D2 [cytosol] + 0.0012376 prot_A0A2K3DID5 [cytosol] + 0.0012376 prot_A0A2K3DYJ9 [cytosol] + 0.0012376 prot_A8IMV2 [cytosol] + 0.0012376 prot_A8IYK1 [cytosol] + pmet_STARCH300DEGRB [chloroplast] → 225 D-Glucose 1-phosphate [chloroplast] + 75 beta-D-glucose [chloroplast]
   Genes: A0A2K3DYJ9 and A8IYK1 and A0A2K3D8D2 and A0A2K3DID5 and A8IMV2

45. degradation of starch300 by phosphorylase, amylase, dextrinase, maltase (chloroplast), 1:3 glc-B:g1p (light-dep rxn) (No3)
   0.0012376 prot_A0A2K3DID5 [cytosol] + 0.0012376 prot_A0A2K3DYJ9 [cytosol] + 0.0012376 prot_A8IMV2 [cytosol] + 0.0012376 prot_Q2VA40 [cytosol] + 0.0012376 prot_A0A2K3DZS6 [cytosol] + pmet_STARCH300DEGRB [chloroplast] → 225 D-Glucose 1-phosphate [chloroplast] + 75 beta-D-glucose [chloroplast]
   Genes: A0A2K3DYJ9 and Q2VA40 and A0A2K3DZS6 and A0A2K3DID5 and A8IMV2

46. degradation of starch300 by phosphorylase, amylase, dextrinase, maltase (chloroplast), 1:3 glc-B:g1p (light-dep rxn) (No4)
   0.0012376 prot_A0A2K3DID5 [cytosol] + 0.0012376 prot_A0A2K3DYJ9 [cytosol] + 0.0012376 prot_A8IMV2 [cytosol] + 0.0012376 prot_A8IYK1 [cytosol] + 0.0012376 prot_A0A2K3DZS6 [cytosol] + pmet_STARCH300DEGRB [chloroplast] → 225 D-Glucose 1-phosphate [chloroplast] + 75 beta-D-glucose [chloroplast]
   Genes: A0A2K3DYJ9 and A8IYK1 and A0A2K3DZS6 and A0A2K3DID5 and A8IMV2

47. degradation of starch300 by phosphorylase, amylase, dextrinase, maltase (chloroplast), 1:3 glc-B:g1p (light-dep rxn) (No5)
   0.0012376 prot_A0A2K3D8D2 [cytosol] + 0.0012376 prot_A0A2K3DYJ9 [cytosol] + 0.0012376 prot_A8IMV2 [cytosol] + 0.0012376 prot_Q2VA40 [cytosol] + 0.0012376 prot_A0A2K3DGK5 [cytosol] + pmet_STARCH300DEGRB [chloroplast] → 225 D-Glucose 1-phosphate [chloroplast] + 75 beta-D-glucose [chloroplast]
   Genes: A0A2K3DYJ9 and Q2VA40 and A0A2K3D8D2 and A0A2K3DGK5 and A8IMV2